# Metabolic pathways - Mycolicibacterium smegmatis INHR1 (part 10 of 10)
KEGG pathway msn01100
Organism: Mycolicibacterium smegmatis INHR1 (Prokaryotes > Bacteria > Actinomycetota > Mycolicibacterium)
The steps and any description are KEGG's general ones. This genome's genes are matched to them by orthology.

[Further reactions]
* 3-Oxoacyl-[acyl-carrier protein] <=> (3R)-3-Hydroxyacyl-[acyl-carrier protein]. (3R)-3-Hydroxyacyl-[acyl-carrier protein] + NADP+ <=> 3-Oxoacyl-[acyl-carrier protein] + NADPH + H+ (R02767, EC 1.1.1.100). Catalysed by 3-oxoacyl-[acyl-carrier protein] reductase: LI99_01350, fabG, LI99_03550, LI99_03870, LI99_05760, LI99_10120, LI99_10985, LI99_12625, LI99_18995, LI99_20120, LI99_20645, LI99_20675, LI99_21565, LI99_23920, LI99_23990, LI99_26205, LI99_29725.
* UDP-N-acetylmuramoyl-L-alanine <=> UDP-N-acetylmuramoyl-L-alanyl-D-glutamate. ATP + UDP-N-acetylmuramoyl-L-alanine + D-Glutamate <=> ADP + Orthophosphate + UDP-N-acetylmuramoyl-L-alanyl-D-glutamate (R02783, EC 6.3.2.9). Catalysed by UDP-N-acetylmuramoylalanine--D-glutamate ligase: murD (LI99_20970).
* UDP-N-acetylmuramoyl-L-alanyl-gamma-D-glutamyl-L-lysine <=> UDPMurNAc(oyl-L-Ala-D-gamma-Glu-L-Lys-D-Ala-D-Ala). ATP + UDP-N-acetylmuramoyl-L-alanyl-gamma-D-glutamyl-L-lysine + D-Alanyl-D-alanine <=> ADP + Orthophosphate + UDPMurNAc(oyl-L-Ala-D-gamma-Glu-L-Lys-D-Ala-D-Ala) (R04573, EC 6.3.2.10). Catalysed by UDP-N-acetylmuramoyl-tripeptide--D-alanyl-D-alanine ligase: LI99_20980.
* UDPMurNAc(oyl-L-Ala-D-gamma-Glu-L-Lys-D-Ala-D-Ala) <=> MurAc(oyl-L-Ala-D-gamma-Glu-L-Lys-D-Ala-D-Ala)-diphospho-undecaprenol. UDPMurNAc(oyl-L-Ala-D-gamma-Glu-L-Lys-D-Ala-D-Ala) + di-trans,poly-cis-Undecaprenyl phosphate <=> UMP + MurAc(oyl-L-Ala-D-gamma-Glu-L-Lys-D-Ala-D-Ala)-diphospho-undecaprenol (R05629, EC 2.7.8.13). Catalysed by phospho-N-acetylmuramoyl-pentapeptide-transferase: LI99_20975.
* MurAc(oyl-L-Ala-D-gamma-Glu-L-Lys-D-Ala-D-Ala)-diphospho-undecaprenol <=> Undecaprenyl-diphospho-N-acetylmuramoyl-(N-acetylglucosamine)-L-alanyl-gamma-D-glutamyl-L-lysyl-D-alanyl-D-alanine. MurAc(oyl-L-Ala-D-gamma-Glu-L-Lys-D-Ala-D-Ala)-diphospho-undecaprenol + UDP-N-acetyl-alpha-D-glucosamine <=> Undecaprenyl-diphospho-N-acetylmuramoyl-(N-acetylglucosamine)-L-alanyl-gamma-D-glutamyl-L-lysyl-D-alanyl-D-alanine + UDP (R05662, EC 2.4.1.227). Catalysed by UDP-N-acetylglucosamine--N-acetylmuramyl-(pentapeptide) pyrophosphoryl-undecaprenol N-acetylglucosamine transferase: LI99_20960.
* Undecaprenyl-diphospho-N-acetylmuramoyl-(N-acetylglucosamine)-L-alanyl-gamma-D-glutamyl-L-lysyl-D-alanyl-D-alanine <=> Undecaprenyl-diphospho-N-acetylmuramoyl-(N-acetylglucosamine)-L-alanyl-D-isoglutaminyl-L-lysyl-D-alanyl-D-alanine. ATP + Undecaprenyl-diphospho-N-acetylmuramoyl-(N-acetylglucosamine)-L-alanyl-gamma-D-glutamyl-L-lysyl-D-alanyl-D-alanine + Ammonia <=> ADP + Orthophosphate + Undecaprenyl-diphospho-N-acetylmuramoyl-(N-acetylglucosamine)-L-alanyl-D-isoglutaminyl-L-lysyl-D-alanyl-D-alanine (R05030, EC 6.3.5.13). Catalysed by lipid II isoglutaminyl synthase (glutamine-hydrolysing): LI99_31035; lipid II isoglutaminyl synthase (glutamine-hydrolysing): LI99_31030.
* XTP <=> Xanthosine 5'-phosphate. XTP + H2O <=> Xanthosine 5'-phosphate + Diphosphate (R02720, EC 3.6.1.66). Catalysed by XTP/dITP diphosphohydrolase: LI99_24235.
* 5-Hydroxyindoleacetaldehyde <=> Serotonin. Serotonin + H2O + Oxygen <=> 5-Hydroxyindoleacetaldehyde + Ammonia + Hydrogen peroxide (R02908, EC 1.4.3.4). Catalysed by monoamine oxidase: LI99_10150.
* Pantetheine <=> Pantetheine 4'-phosphate. ATP + Pantetheine <=> ADP + Pantetheine 4'-phosphate (R02971, EC 2.7.1.33). Catalysed by type I pantothenate kinase: LI99_25975; type III pantothenate kinase: LI99_30150.
* UDP-N-acetylmuramoyl-L-alanine <=> UDP-N-acetylmuramate. ATP + UDP-N-acetylmuramate + L-Alanine <=> ADP + Orthophosphate + UDP-N-acetylmuramoyl-L-alanine (R03193, EC 6.3.2.8). Catalysed by UDP-N-acetylmuramate--alanine ligase: LI99_20955.
* O-Acetyl-L-homoserine <=> L-Cystathionine. O-Acetyl-L-homoserine + L-Cysteine <=> L-Cystathionine + Acetate (R03217, EC 2.5.1.48). Catalysed by cystathionine gamma-synthase: LI99_26045.
* 4-Trimethylammoniobutanal <=> 4-Trimethylammoniobutanoate. 4-Trimethylammoniobutanal + NAD+ + H2O <=> 4-Trimethylammoniobutanoate + NADH + H+ (R03283, EC 1.2.1.3). Catalysed by aldehyde dehydrogenase (NAD+): LI99_01550, LI99_01635, LI99_02255, LI99_11140, LI99_12700, LI99_14335, LI99_16860, LI99_23740, LI99_28980.
* 2-Carboxy-2,5-dihydro-5-oxofuran-2-acetate <=> 3-Carboxy-cis,cis-muconate (R03307, EC 5.5.1.2). Catalysed by 3-carboxy-cis,cis-muconate cycloisomerase: LI99_12955.
* 3-Carboxy-cis,cis-muconate <=> 3,4-Dihydroxybenzoate. 3,4-Dihydroxybenzoate + Oxygen <=> 3-Carboxy-cis,cis-muconate (R01631, EC 1.13.11.3). Catalysed by protocatechuate 3,4-dioxygenase, alpha subunit: LI99_12950; protocatechuate 3,4-dioxygenase, beta subunit: LI99_12945.
* 3-(2,3-Dihydroxyphenyl)propanoate <=> 2-Hydroxy-6-oxonona-2,4-diene-1,9-dioate. 3-(2,3-Dihydroxyphenyl)propanoate + Oxygen <=> 2-Hydroxy-6-oxonona-2,4-diene-1,9-dioate (R04376, EC 1.13.11.16). Catalysed by 2,3-dihydroxyphenylpropionate 1,2-dioxygenase: mhpB.
* 2-Carboxy-2,5-dihydro-5-oxofuran-2-acetate <=> 2-Oxo-2,3-dihydrofuran-5-acetate. 2-Carboxy-2,5-dihydro-5-oxofuran-2-acetate <=> 2-Oxo-2,3-dihydrofuran-5-acetate + CO2 (R03470, EC 4.1.1.44). Catalysed by 4-carboxymuconolactone decarboxylase: LI99_12595, LI99_12960, LI99_23940, LI99_28755, LI99_28965, LI99_30420, LI99_32315, LI99_33590.
* 3'-AMP <=> Adenosine. 3'-AMP + H2O <=> Adenosine + Orthophosphate (R01562, EC 3.1.3.6). Catalysed by 5'/3'-nucleotidase: LI99_33705.
* 3'-UMP <=> Uridine. 3'-UMP + H2O <=> Uridine + Orthophosphate (R01877, EC 3.1.3.6). Catalysed by 5'/3'-nucleotidase: LI99_33705.
* Cyanate <=> Carbamate. Cyanate + H+ + HCO3- <=> CO2 + Carbamate (R03546, EC 4.2.1.104). Catalysed by cyanate lyase: LI99_26495.
* Carbamate <=> Carbamoyl phosphate. ATP + Carbamate <=> ADP + Carbamoyl phosphate (R01395, EC 6.3.5.5). Catalysed by carbamoyl-phosphate synthase large subunit: carB; carbamoyl-phosphate synthase small subunit: LI99_15165.
* D-Allose 6-phosphate <=> D-Allulose 6-phosphate (R09030, EC 5.3.1.6). Catalysed by ribose 5-phosphate isomerase B: LI99_16270, LI99_23165, LI99_33540.
* L-Selenocysteine <=> L-Alanine + Hydrogen selenide. L-Selenocysteine + Reduced acceptor <=> Hydrogen selenide + L-Alanine + Acceptor (R03599, EC 4.4.1.16). Catalysed by cysteine desulfurase / selenocysteine lyase: LI99_15550, LI99_22460.
* Hydrogen selenide <=> Selenophosphoric acid. ATP + Hydrogen selenide + H2O <=> AMP + Selenophosphoric acid + Orthophosphate (R03595, EC 2.7.9.3). Catalysed by selenide, water dikinase: LI99_09240.
* Selenophosphoric acid <=> L-Selenocysteinyl-tRNA(Sec). L-Seryl-tRNA(Sec) + Selenophosphoric acid <=> L-Selenocysteinyl-tRNA(Sec) + Orthophosphate (R08219, EC 2.9.1.1). Catalysed by L-seryl-tRNA(Ser) seleniumtransferase: LI99_09230.
* Aminoacetone <=> Methylglyoxal. Aminoacetone + H2O + Oxygen <=> Methylglyoxal + Ammonia + Hydrogen peroxide (R02529, EC 1.4.3.21, 1.4.3.4). Catalysed by monoamine oxidase: LI99_10150; primary-amine oxidase: tynA, LI99_19115.
* Phylloquinone <=> Phylloquinol. Phylloquinone + NADH + H+ <=> Phylloquinol + NAD+ (R03816, EC 1.6.5.2). Catalysed by NAD(P)H dehydrogenase (quinone): LI99_01425, LI99_27520; NAD(P)H dehydrogenase (quinone): LI99_11810, LI99_20715.
* Glutaminyl-tRNA <=> L-Glutamyl-tRNA(Gln). Glutaminyl-tRNA + L-Glutamate + Orthophosphate + ADP <=> L-Glutamyl-tRNA(Gln) + L-Glutamine + ATP + H2O (R03905, EC 6.3.5.7). Catalysed by aspartyl-tRNA(Asn)/glutamyl-tRNA(Gln) amidotransferase subunit A: LI99_05410, LI99_05420, LI99_11760, LI99_12430, LI99_20155; aspartyl-tRNA(Asn)/glutamyl-tRNA(Gln) amidotransferase subunit B: LI99_11770; aspartyl-tRNA(Asn)/glutamyl-tRNA(Gln) amidotransferase subunit C: LI99_11755.
* 3'-CMP <=> Cytidine. 3'-CMP + H2O <=> Cytidine + Orthophosphate (R02370, EC 3.1.3.6). Catalysed by 5'/3'-nucleotidase: LI99_33705.
* 3-Hydroxyisovaleryl-CoA <=> 3-Methylcrotonyl-CoA. 3-Hydroxyisovaleryl-CoA <=> 3-Methylcrotonyl-CoA + H2O (R04137, EC 4.2.1.17). Catalysed by enoyl-CoA hydratase: LI99_05205, LI99_11575, LI99_15615, LI99_23290, LI99_26100; 3-hydroxyacyl-CoA dehydrogenase / enoyl-CoA hydratase / 3-hydroxybutyryl-CoA epimerase: LI99_28290.
* alpha-D-Galactosyl-(1->4)-beta-D-galactosyl-(1->4)-beta-D-glucosyl-(1<->1)-ceramide <=> Lactosylceramide. alpha-D-Galactosyl-(1->4)-beta-D-galactosyl-(1->4)-beta-D-glucosyl-(1<->1)-ceramide + H2O <=> D-Galactose + Lactosylceramide (R03618, EC 3.2.1.22). Catalysed by alpha-galactosidase: LI99_02545.
* (2S,3S)-3-Hydroxy-2-methylbutanoyl-CoA <=> 2-Methylacetoacetyl-CoA. (2S,3S)-3-Hydroxy-2-methylbutanoyl-CoA + NAD+ <=> 2-Methylacetoacetyl-CoA + NADH + H+ (R04203, EC 1.1.1.35). Catalysed by 3-hydroxyacyl-CoA dehydrogenase / enoyl-CoA hydratase / 3-hydroxybutyryl-CoA epimerase: LI99_28290.
* (2S,3S)-3-Hydroxy-2-methylbutanoyl-CoA <=> 2-Methylbut-2-enoyl-CoA. (2S,3S)-3-Hydroxy-2-methylbutanoyl-CoA <=> 2-Methylbut-2-enoyl-CoA + H2O (R04204, EC 4.2.1.17). Catalysed by enoyl-CoA hydratase: LI99_05205, LI99_11575, LI99_15615, LI99_23290, LI99_26100; 3-hydroxyacyl-CoA dehydrogenase / enoyl-CoA hydratase / 3-hydroxybutyryl-CoA epimerase: LI99_28290.
* 2-Methylbut-2-enoyl-CoA <=> (S)-2-Methylbutanoyl-CoA. (S)-2-Methylbutanoyl-CoA + Acceptor <=> 2-Methylbut-2-enoyl-CoA + Reduced acceptor (R03172, EC 1.3.8.5, 1.3.8.7). Catalysed by acyl-CoA dehydrogenase: LI99_00515, LI99_02630, LI99_03310, LI99_10320, LI99_10370, LI99_14320, LI99_16890, LI99_20215, LI99_23875, LI99_23905, LI99_23925, LI99_27145; short-chain 2-methylacyl-CoA dehydrogenase: LI99_23325.
* 4-Hydroxyphenylethanol <=> 4-Hydroxyphenylacetaldehyde. 4-Hydroxyphenylethanol + NAD+ <=> 4-Hydroxyphenylacetaldehyde + NADH + H+ (R04304, EC 1.1.1.90). Catalysed by aryl-alcohol dehydrogenase: LI99_10140, LI99_20055.
* 3-(3-Hydroxyphenyl)propanoic acid <=> 3-(2,3-Dihydroxyphenyl)propanoate. 3-(3-Hydroxyphenyl)propanoic acid + Oxygen + NADH + H+ <=> 3-(2,3-Dihydroxyphenyl)propanoate + H2O + NAD+ (R06786, EC 1.14.13.127). Catalysed by 3-(3-hydroxy-phenyl)propionate hydroxylase: LI99_24070.
* Phenylpropanoate <=> cis-3-(Carboxy-ethyl)-3,5-cyclo-hexadiene-1,2-diol. Phenylpropanoate + Oxygen + NADH + H+ <=> cis-3-(Carboxy-ethyl)-3,5-cyclo-hexadiene-1,2-diol + NAD+ (R06782, EC 1.14.12.19). Catalysed by 3-phenylpropionate/trans-cinnamate dioxygenase ferredoxin reductase component: LI99_07295, LI99_17890; 3-phenylpropionate/trans-cinnamate dioxygenase ferredoxin component: LI99_07305.
* 5-Hydroxyindoleacetaldehyde <=> 5-Hydroxyindoleacetate. 5-Hydroxyindoleacetaldehyde + NAD+ + H2O <=> 5-Hydroxyindoleacetate + H+ + NADH (R04903, EC 1.2.1.3). Catalysed by aldehyde dehydrogenase (NAD+): LI99_01550, LI99_01635, LI99_02255, LI99_11140, LI99_12700, LI99_14335, LI99_16860, LI99_23740, LI99_28980.
* 5-Hydroxykynurenamine <=> 4,6-Dihydroxyquinoline. 5-Hydroxykynurenamine + H2O + Oxygen <=> 4,6-Dihydroxyquinoline + Ammonia + Hydrogen peroxide + H2O (R04908, EC 1.4.3.4). Catalysed by monoamine oxidase: LI99_10150.
* Se-Methyl-L-selenocysteine <=> Methaneselenol. Se-Methyl-L-selenocysteine + H2O <=> Pyruvate + Ammonia + Methaneselenol (R09366, EC 4.4.1.1). Catalysed by cystathionine gamma-lyase: LI99_11905.
* L-Selenocysteine <=> L-Selenocystathionine. O-Phosphorylhomoserine + L-Selenocysteine <=> L-Selenocystathionine + Orthophosphate (R04944, EC 2.5.1.48). Catalysed by cystathionine gamma-synthase: LI99_26045.
* Selenohomocysteine <=> L-Selenomethionine. Selenohomocysteine + 5-Methyltetrahydropteroyltri-L-glutamate <=> L-Selenomethionine + Tetrahydropteroyltri-L-glutamate (R09365, EC 2.1.1.13, 2.1.1.14). Catalysed by 5-methyltetrahydrofolate--homocysteine methyltransferase: LI99_20755; 5-methyltetrahydropteroyltriglutamate--homocysteine methyltransferase: LI99_32815.
* L-Selenomethionine <=> Methaneselenol. L-Selenomethionine + H2O <=> Methaneselenol + Ammonia + 2-Oxobutanoate (R04770, EC 4.4.1.1). Catalysed by cystathionine gamma-lyase: LI99_11905.
* L-Selenomethionine <=> Selenomethionyl-tRNA(Met). ATP + L-Selenomethionine + tRNA(Met) <=> AMP + Diphosphate + Selenomethionyl-tRNA(Met) (R04773, EC 6.1.1.10). Catalysed by methionyl-tRNA synthetase: LI99_26895.
* L-Selenocysteine <=> L-Selenocystathionine. O-Succinyl-L-homoserine + L-Selenocysteine <=> L-Selenocystathionine + Succinate (R04946, EC 2.5.1.48). Catalysed by cystathionine gamma-synthase: LI99_26045.
* Guanosine 3'-phosphate <=> Guanosine. Guanosine 3'-phosphate + H2O <=> Guanosine + Orthophosphate (R02148, EC 3.1.3.6). Catalysed by 5'/3'-nucleotidase: LI99_33705.
* Ethanol <=> Acetaldehyde. Ethanol + 2 Ferricytochrome c <=> 2 Ferrocytochrome c + Acetaldehyde + 2 H+ (R05198, EC 1.1.2.8). Catalysed by alcohol dehydrogenase (cytochrome c): LI99_18520.
* trans-3-Chloroacrylic acid <=> trans-3-Chloroallyl aldehyde. trans-3-Chloroallyl aldehyde + H2O <=> trans-3-Chloroacrylic acid + 2 H+ (R05237, EC 1.2.1.3). Catalysed by aldehyde dehydrogenase (NAD+): LI99_01550, LI99_01635, LI99_02255, LI99_11140, LI99_12700, LI99_14335, LI99_16860, LI99_23740, LI99_28980.
* trans-3-Chloroallyl aldehyde <=> trans-3-Chloro-2-propene-1-ol. trans-3-Chloro-2-propene-1-ol + NAD+ <=> trans-3-Chloroallyl aldehyde + NADH + H+ (R05233, EC 1.1.1.1). Catalysed by alcohol dehydrogenase: LI99_10205; S-(hydroxymethyl)glutathione dehydrogenase / alcohol dehydrogenase: LI99_01090, LI99_29015; acetaldehyde dehydrogenase / alcohol dehydrogenase: LI99_01385; alcohol dehydrogenase, propanol-preferring: LI99_10205, LI99_17980, LI99_19465, LI99_33770.
* trans-3-Chloro-2-propene-1-ol <=> trans-1,3-Dichloropropene. trans-1,3-Dichloropropene + H2O <=> trans-3-Chloro-2-propene-1-ol + Hydrochloric acid (R05367, EC 3.8.1.5). Catalysed by haloalkane dehalogenase: LI99_31230, LI99_33795.
* cis-3-Chloroacrylic acid <=> cis-3-Chloroallyl aldehyde. cis-3-Chloroallyl aldehyde + H2O <=> cis-3-Chloroacrylic acid + 2 H+ (R05238, EC 1.2.1.3). Catalysed by aldehyde dehydrogenase (NAD+): LI99_01550, LI99_01635, LI99_02255, LI99_11140, LI99_12700, LI99_14335, LI99_16860, LI99_23740, LI99_28980.
* cis-3-Chloroallyl aldehyde <=> cis-3-Chloro-2-propene-1-ol. cis-3-Chloro-2-propene-1-ol + NAD+ <=> cis-3-Chloroallyl aldehyde + NADH + H+ (R05234, EC 1.1.1.1). Catalysed by alcohol dehydrogenase: LI99_10205; S-(hydroxymethyl)glutathione dehydrogenase / alcohol dehydrogenase: LI99_01090, LI99_29015; acetaldehyde dehydrogenase / alcohol dehydrogenase: LI99_01385; alcohol dehydrogenase, propanol-preferring: LI99_10205, LI99_17980, LI99_19465, LI99_33770.
* cis-3-Chloro-2-propene-1-ol <=> cis-1,3-Dichloropropene. cis-1,3-Dichloropropene + H2O <=> cis-3-Chloro-2-propene-1-ol + Hydrochloric acid (R05368, EC 3.8.1.5). Catalysed by haloalkane dehalogenase: LI99_31230, LI99_33795.
* Chloroacetic acid <=> Chloroacetaldehyde. Chloroacetaldehyde + NAD+ + H2O <=> Chloroacetic acid + NADH + H+ (R05286, EC 1.2.1.3). Catalysed by aldehyde dehydrogenase (NAD+): LI99_01550, LI99_01635, LI99_02255, LI99_11140, LI99_12700, LI99_14335, LI99_16860, LI99_23740, LI99_28980.
* Chloroacetaldehyde <=> 2-Chloroethanol. 2-Chloroethanol + 2 Ferricytochrome c <=> Chloroacetaldehyde + 2 Ferrocytochrome c + 2 H+ (R05285, EC 1.1.2.8). Catalysed by alcohol dehydrogenase (cytochrome c): LI99_18520.
* 2-Chloroethanol <=> 1,2-Dichloroethane. 1,2-Dichloroethane + H2O <=> 2-Chloroethanol + Hydrochloric acid (R05284, EC 3.8.1.5). Catalysed by haloalkane dehalogenase: LI99_31230, LI99_33795.
* Chloroacetic acid <=> Glycolate. Chloroacetic acid + H2O <=> Glycolate + Hydrochloric acid (R05287, EC 3.8.1.2, 3.8.1.3). Catalysed by 2-haloacid dehalogenase: LI99_00585, LI99_17170, LI99_20140; haloacetate dehalogenase: LI99_09900, LI99_33150.
* Adipyl-CoA <=> 5-Carboxy-2-pentenoyl-CoA. Adipyl-CoA + FAD <=> 5-Carboxy-2-pentenoyl-CoA + FADH2 (R06943, EC 1.3.99.-). Catalysed by acyl-CoA dehydrogenase: LI99_10980.
* 2-Chloromaleylacetate <=> 2-Maleylacetate. 2-Chloromaleylacetate + NADH <=> 2-Maleylacetate + NAD+ + Cl- (R05355, EC 1.3.1.32). Catalysed by maleylacetate reductase: LI99_33170.
* cis-2-Chloro-4-carboxymethylenebut-2-en-1,4-olide <=> 2-Chloromaleylacetate. cis-2-Chloro-4-carboxymethylenebut-2-en-1,4-olide + H2O <=> 2-Chloromaleylacetate (R05511, EC 3.1.1.45). Catalysed by carboxymethylenebutenolidase: LI99_12155, LI99_13285, LI99_17715.
* D-Galactarate <=> 5-Dehydro-4-deoxy-D-glucarate. D-Galactarate <=> 5-Dehydro-4-deoxy-D-glucarate + H2O (R05608, EC 4.2.1.42). Catalysed by L-talarate/galactarate dehydratase: LI99_00635.
* Cobalt-precorrin 3 <=> Cobalt-precorrin 4. Cobalt-precorrin 3 + S-Adenosyl-L-methionine <=> Cobalt-precorrin 4 + S-Adenosyl-L-homocysteine (R05809, EC 2.1.1.131). Catalysed by precorrin-2 C20-methyltransferase / precorrin-3B C17-methyltransferase: LI99_19245.
* L-Allothreonine <=> Glycine. L-Allothreonine <=> Glycine + Acetaldehyde (R06171, EC 4.1.2.48). Catalysed by threonine aldolase: LI99_22045.
* (R,R)-Tartaric acid <=> 2-Hydroxy-3-oxosuccinate. (R,R)-Tartaric acid + NAD+ <=> 2-Hydroxy-3-oxosuccinate + NADH + H+ (R06180, EC 1.1.1.93). Catalysed by tartrate dehydrogenase/decarboxylase / D-malate dehydrogenase: LI99_09910.
* D-Arabitol <=> D-Xylulose. D-Arabitol + NADP+ <=> D-Xylulose + NADPH + H+ (R07143, EC 1.1.1.287). Catalysed by D-arabinitol dehydrogenase (NADP+): LI99_06830.
* D-Arabitol <=> D-Ribulose. D-Arabitol + NADP+ <=> D-Ribulose + NADPH + H+ (R07144, EC 1.1.1.287). Catalysed by D-arabinitol dehydrogenase (NADP+): LI99_06830.
* 2-Fluorobenzoate <=> 2-Fluorocyclohexadiene-cis,cis-1,2-diol-1-carboxylate. 2-Fluorobenzoate + NADH + H+ + Oxygen <=> 2-Fluorocyclohexadiene-cis,cis-1,2-diol-1-carboxylate + NAD+ (R08100, EC 1.14.12.10). Catalysed by benzoate/toluate 1,2-dioxygenase subunit alpha: LI99_09525; benzoate/toluate 1,2-dioxygenase subunit beta: LI99_09520; benzoate/toluate 1,2-dioxygenase reductase component: LI99_09515.
* 3-Fluorobenzoate <=> 5-Fluorocyclohexadiene-cis,cis-1,2-diol-1-carboxylate. 3-Fluorobenzoate + NADH + H+ + Oxygen <=> 5-Fluorocyclohexadiene-cis,cis-1,2-diol-1-carboxylate + NAD+ (R08109, EC 1.14.12.10). Catalysed by benzoate/toluate 1,2-dioxygenase subunit alpha: LI99_09525; benzoate/toluate 1,2-dioxygenase subunit beta: LI99_09520; benzoate/toluate 1,2-dioxygenase reductase component: LI99_09515.
* 4-Fluorocatechol <=> 3-Fluoro-cis,cis-muconate. 4-Fluorocatechol + Oxygen <=> 3-Fluoro-cis,cis-muconate (R08115, EC 1.13.11.1). Catalysed by catechol 1,2-dioxygenase: LI99_09540.
* 4-Fluoromuconolactone <=> 2-Maleylacetate. 4-Fluoromuconolactone + H2O <=> 2-Maleylacetate + Hydrofluoric acid (R08121, EC 3.1.1.45). Catalysed by carboxymethylenebutenolidase: LI99_12155, LI99_13285, LI99_17715.
* 4-Fluorobenzoate <=> 4-Fluorocyclohexadiene-cis,cis-1,2-diol-1-carboxylate. 4-Fluorobenzoate + NADH + H+ + Oxygen <=> 4-Fluorocyclohexadiene-cis,cis-1,2-diol-1-carboxylate + NAD+ (R08110, EC 1.14.12.10). Catalysed by benzoate/toluate 1,2-dioxygenase subunit alpha: LI99_09525; benzoate/toluate 1,2-dioxygenase subunit beta: LI99_09520; benzoate/toluate 1,2-dioxygenase reductase component: LI99_09515.
* 1D-chiro-Inositol <=> 1-Keto-D-chiro-inositol. 1D-chiro-Inositol + NAD+ <=> 1-Keto-D-chiro-inositol + NADH + H+ (R09951, EC 1.1.1.369). Catalysed by myo-inositol 2-dehydrogenase / D-chiro-inositol 1-dehydrogenase: LI99_23005, LI99_23080.
* Linamarin <=> Acetone cyanohydrin. Linamarin + H2O <=> Acetone cyanohydrin + beta-D-Glucose (R10040, EC 3.2.1.21). Catalysed by beta-glucosidase: LI99_12720; beta-glucosidase: LI99_25440.
* Biotin sulfoxide <=> Biotin. Biotin sulfoxide + NADPH + H+ <=> Biotin + NADP+ + H2O (R10127, EC 1.-.-.-). Catalysed by biotin/methionine sulfoxide reductase: LI99_13620.
* Propane <=> Propan-2-ol. Propane + NADH + H+ + Oxygen <=> Propan-2-ol + NAD+ + H2O (R10702, EC 1.14.13.227). Catalysed by propane 2-monooxygenase large subunit: LI99_09835; propane 2-monooxygenase small subunit: LI99_09845; propane monooxygenase reductase component: LI99_09840; propane monooxygenase coupling protein: LI99_09850.
* Propan-2-ol <=> Acetone. Propan-2-ol + NAD+ <=> Acetone + NADH + H+ (R10703, EC 1.1.1.-). Catalysed by NAD+-dependent secondary alcohol dehydrogenase Adh1: LI99_09865.
* (S)-2-Aminobutanoate <=> 2-Oxobutanoate. (S)-2-Aminobutanoate + 2-Oxoglutarate <=> 2-Oxobutanoate + L-Glutamate (R10991, EC 2.6.1.42). Catalysed by branched-chain amino acid aminotransferase: LI99_21205.
* (S)-2-Aminobutanoate <=> gamma-L-Glutamyl-L-2-aminobutyrate. ATP + L-Glutamate + (S)-2-Aminobutanoate <=> ADP + Orthophosphate + gamma-L-Glutamyl-L-2-aminobutyrate (R10993, EC 6.3.2.2). Catalysed by glutamate---cysteine ligase: LI99_30910.
* Oxamate <=> Oxalate. Oxamate + H2O <=> Oxalate + Ammonia (R11617, EC 3.5.1.126). Catalysed by oxamate amidohydrolase: LI99_08065.
* Triacylated phosphatidyl-myo-inositol tetramannoside <=> Triacylated phosphatidyl-myo-inositol pentamannoside. beta-D-Mannosylphosphodecaprenol + Triacylated phosphatidyl-myo-inositol tetramannoside <=> Decaprenol phosphate + Triacylated phosphatidyl-myo-inositol pentamannoside (R11997, EC 2.4.1.-). Catalysed by alpha-1,2-mannosyltransferase: LI99_25480.
* Bilirubin <=> Biliverdin. Bilirubin + Oxidised coenzyme F420-(gamma-Glu)n <=> Biliverdin + Reduced coenzyme F420-(gamma-Glu)n (R12481, EC 1.3.98.-). Catalysed by F420H(2)-dependent biliverdin reductase: LI99_19280.
* Daidzin <=> Daidzein. Daidzin + H2O <=> Daidzein + beta-D-Glucose (R13051, EC 3.2.1.21). Catalysed by beta-glucosidase: LI99_12720; beta-glucosidase: LI99_25440.
* 2-Aminoethylphosphonate <=> Phosphonoacetaldehyde. 2-Aminoethylphosphonate + Oxygen + H2O <=> Phosphonoacetaldehyde + Ammonia + Hydrogen peroxide (R13389, EC 1.5.3.27). Catalysed by 2-(methylaminoethyl)phosphonate oxidase: LI99_01445.
* 1,3,4,6-Tetrachloro-1,4-cyclohexadiene + H2O <=> 2,4,5-Trichloro-2,5-cyclohexadiene-1-ol + Hydrochloric acid (R05369, EC 3.8.1.5). Catalysed by haloalkane dehalogenase: LI99_31230, LI99_33795.
* 2,4,5-Trichloro-2,5-cyclohexadiene-1-ol + H2O <=> 2,5-Dichloro-2,5-cyclohexadiene-1,4-diol + Hydrochloric acid (R05370, EC 3.8.1.5). Catalysed by haloalkane dehalogenase: LI99_31230, LI99_33795.

[Other genes on the map]
* LI99_26010: steroid delta-isomerase [K01822; EC 5.3.3.1]
* LI99_29020: steroid delta-isomerase [K01822; EC 5.3.3.1]
* LI99_33585: hypothetical protein [K01822; EC 5.3.3.1]
* LI99_24445: ATP synthase F0F1 subunit A [K02108]
* LI99_24430: ATP F0F1 synthase subunit delta [K02109]
* LI99_24435: ATP synthase F0F1 subunit B [K02109]
* LI99_24440: ATP F0F1 synthase subunit C [K02110]
* LI99_24425: ATP synthase F0F1 subunit alpha [K02111; EC 7.1.2.2, 7.2.2.1]
* LI99_24415: ATP F0F1 synthase subunit beta [K02112; EC 7.1.2.2, 7.2.2.1]
* LI99_24410: ATP synthase F0F1 subunit epsilon [K02114]
* LI99_24420: ATP synthase F0F1 subunit gamma [K02115]
* LI99_21970: cytochrome C oxidase subunit 1 [K02274; EC 7.1.1.9]
* LI99_21160: cytochrome C oxidase subunit II [K02275; EC 7.1.1.9]
* LI99_21125: cytochrome B [K02276; EC 7.1.1.9]
* LI99_02480: multidrug transporter [K02564; EC 3.5.99.6]
* LI99_10555: glucosamine-6-phosphate deaminase [K02564; EC 3.5.99.6]
* LI99_24125: (2Fe-2S)-binding protein [K02639]
* LI99_20990: cell division protein FtsI [K03587; EC 3.4.16.4]
* LI99_17205: NADH dehydrogenase [K03885; EC 1.6.5.9]
* LI99_18010: NADH dehydrogenase [K03885; EC 1.6.5.9]
* LI99_21950: NADH dehydrogenase [K03885; EC 1.6.5.9]
* LI99_26905: pyridine nucleotide-disulfide oxidoreductase [K03885; EC 1.6.5.9]
* LI99_33695: pyridine nucleotide-disulfide oxidoreductase [K03885; EC 1.6.5.9]
* LI99_21130: cytochrome C [K03889; EC 7.1.1.8]
* LI99_21135: menaquinol-cytochrome C reductase [K03890; EC 7.1.1.8]
* LI99_21140: menaquinol-cytochrome C reductase [K03891; EC 7.1.1.8]
* LI99_00155: penicillin-binding protein [K05364]
* LI99_08300: D-alanyl-D-alanine carboxypeptidase [K07258; EC 3.4.16.4]
* LI99_12095: D-alanyl-D-alanine carboxypeptidase [K07258; EC 3.4.16.4]
* LI99_12100: D-alanyl-D-alanine carboxypeptidase [K07258; EC 3.4.16.4]
* LI99_30235: D-alanyl-D-alanine carboxypeptidase [K07259; EC 3.4.16.4, 3.4.21.-]
* LI99_09485: peptidase [K07260; EC 3.4.17.14]
* LI99_00110: L-lysine 6-monooxygenase [K10531; EC 1.14.13.195, 1.14.13.196]
* LI99_31570: arabinofuranosyltransferase [K13686; EC 2.4.2.46]
* LI99_31640: membrane protein [K13687; EC 2.4.2.-]
* LI99_10445: acyl-CoA:6-aminopenicillanic acid acyl-transferase [K19200]
* LI99_06035: fatty acid desaturase [K22769; EC 1.14.19.-]
* LI99_08710: fatty acid desaturase [K22769; EC 1.14.19.-]
* LI99_09415: stearoyl-CoA 9-desaturase [K22769; EC 1.14.19.-]
* LI99_33780: fatty acid desaturase [K22769; EC 1.14.19.-]
* LI99_08705: ferredoxin reductase [K22770]
* LI99_09410: stearoyl-CoA 9-desaturase [K22770]
* LI99_33785: oxidoreductase [K22770]
* LI99_21155: cytochrome C oxidase subunit IV [K27109; EC 7.1.1.9]
* LI99_09095: LytR family transcriptional regulator [K27775]

[Modules complete in this genome]
* Valine/isoleucine biosynthesis, pyruvate => valine / 2-oxobutanoate => isoleucine (M00019)
* Serine biosynthesis, glycerate-3P => serine (M00020)
* Cysteine biosynthesis, serine => cysteine (M00021)
* Shikimate pathway, phosphoenolpyruvate + erythrose-4P => chorismate (M00022)
* GABA (gamma-Aminobutyrate) shunt (M00027)
* Tetrahydrofolate biosynthesis, GTP => THF (M00126)
* C10-C20 isoprenoid biosynthesis, bacteria (M00364)
* C10-C20 isoprenoid biosynthesis, archaea (M00365)
* Histidine biosynthesis, PRPP => histidine (M00026)
* Ornithine biosynthesis, glutamate => ornithine (M00028)
* De novo purine biosynthesis, PRPP + glutamine => IMP (M00048)
* Adenine ribonucleotide biosynthesis, IMP => ADP,ATP (M00049)
* Guanine ribonucleotide biosynthesis, IMP => GDP,GTP (M00050)
* Pyrimidine ribonucleotide biosynthesis, UMP => UDP/UTP,CDP/CTP (M00052)
* Ectoine biosynthesis, aspartate => ectoine (M00033)
* Deoxyribonucleotide biosynthesis, ADP/GDP/CDP/UDP => dATP/dGTP/dCTP/dUTP (M00053)
* beta-Oxidation, acyl-CoA synthesis (M00086)
* Cysteine biosynthesis, homocysteine + serine => cysteine (M00338)
* NADH:quinone oxidoreductase, prokaryotes (M00144)
* Succinate dehydrogenase, prokaryotes (M00149)
* Citrate cycle, first carbon oxidation, oxaloacetate => 2-oxoglutarate (M00010)
* Citrate cycle, second carbon oxidation, 2-oxoglutarate => oxaloacetate (M00011)
* Glycolysis, core module involving three-carbon compounds (M00002)
* Gluconeogenesis, oxaloacetate => fructose-6P (M00003)
* Pentose phosphate pathway (Pentose phosphate cycle) (M00004)
* PRPP biosynthesis, ribose-5P => PRPP (M00005)
* Pentose phosphate pathway, oxidative phase, glucose-6P => ribulose-5P (M00006)
* Glycolysis (Embden-Meyerhof pathway), glucose => pyruvate (M00001)
* NAD biosynthesis, aspartate => quinolinate => NAD (M00115)
* Pantothenate biosynthesis, valine/L-aspartate => pantothenate (M00119)
* Pentose phosphate pathway, non-oxidative phase, fructose-6P => ribose-5P (M00007)
* Entner-Doudoroff pathway, glucose-6P => glyceraldehyde-3P + pyruvate (M00008)
* Citrate cycle (TCA cycle, Krebs cycle) (M00009)
* Proline biosynthesis, glutamate => proline (M00015)
* Lysine biosynthesis, succinyl-DAP pathway, aspartate => lysine (M00016)
* Threonine biosynthesis, aspartate => homoserine => threonine (M00018)
* Coenzyme A biosynthesis, pantothenate => CoA (M00120)
* Cobalamin biosynthesis, cobyrinate a,c-diamide => cobalamin (M00122)
* Biotin biosynthesis, pimeloyl-ACP/CoA => biotin (M00123)
* C5 isoprenoid biosynthesis, non-mevalonate pathway (M00096)
* Lycopene biosynthesis, geranylgeranyl-PP => lycopene (M00097)
* Propanoyl-CoA metabolism, propanoyl-CoA => succinyl-CoA (M00741)
* Assimilatory sulfate reduction, sulfate => H2S (M00176)
* Trans-cinnamate degradation, trans-cinnamate => acetyl-CoA (M00545)
* Purine degradation, xanthine => urea (M00546)
* Cytochrome bc1 complex respiratory unit (M00151)
* Cytochrome c oxidase, prokaryotes (M00155)
* UDP-Glc biosynthesis, Glc => UDP-Glc (M00549)
* Galactonate degradation, De Ley-Doudoroff pathway, galactonate => glycerate-3P (M00552)
* Glycine cleavage system (M00621)
* Dissimilatory nitrate reduction, nitrate => ammonia (M00530)
* Isoleucine biosynthesis, threonine => 2-oxobutanoate => isoleucine (M00570)
* F-type ATPase, prokaryotes and chloroplasts (M00157)
* Phosphate acetyltransferase-acetate kinase pathway, acetyl-CoA => acetate (M00579)
* Leucine biosynthesis, 2-oxoisovalerate => 2-oxoisocaproate (M00432)
* Fatty acid biosynthesis, initiation (M00082)
* Fatty acid biosynthesis, elongation (M00083)
* Pyruvate oxidation, pyruvate => acetyl-CoA (M00307)
* beta-Oxidation (M00087)
* Phosphatidylethanolamine (PE) biosynthesis, PA => PS => PE (M00093)
* Arginine biosynthesis, ornithine => arginine (M00844)
* Siroheme biosynthesis, glutamyl-tRNA => siroheme (M00846)
* dTDP-L-Rha biosynthesis, Glc-1P => dTDP-L-Rha (M00793)
* Glycogen biosynthesis, glucose-1P => glycogen/starch (M00854)
* Lipoic acid biosynthesis, plants and bacteria, octanoyl-ACP => dihydrolipoyl-E2/H (M00881)
* Pyrimidine deoxyribonucleotide biosynthesis, UDP => dTTP (M00938)
* Proline degradation, proline => glutamate (M00970)
* Proline metabolism (M00972)
* Guanine ribonucleotide degradation, GMP => Urate (M00959)
* Heme biosynthesis, bacteria, glutamyl-tRNA => coproporphyrin III => heme (M00926)
* UDP-GlcNAc biosynthesis, prokaryotes, Fru-6P => UDP-GlcNAc (M00909)
* Adenine ribonucleotide degradation, AMP => Urate (M00958)
* Pyridoxal phosphate biosynthesis, R5P + glyceraldehyde-3P + glutamine => pyridoxal-P (M00916)
* UDP-MurNAc biosynthesis, Fru-6P => UDP-MurNAc (M00995)
* Ergothioneine biosynthesis, bacteria, histidine => ergothioneine (M01062)
* Ornithine-ammonia cycle (M00978)
* Galactofuranan biosynthesis, decaprenyl phosphate + UDP-GlcNAc (+ dTDP-Rha/UDP-Galf) => GL-5 (M00888)
* Mycolic acid biosynthesis, meromycolic acid + alpha-carboxyacyl-CoA + trehalose => TMM => TDM/mAGP/GMM (M00887)
* UDP-Galf biosynthesis, UDP-Glc => UDP-Galf (M01004)
* Methylcitrate cycle (M00982)
* GDP-Man biosynthesis, Fru-6P => GDP-Man (M01000)

[Related pathways]
* Glycolysis / Gluconeogenesis; Citrate cycle (TCA cycle); Pentose phosphate pathway; Pentose and glucuronate interconversions; Fructose and mannose metabolism; Galactose metabolism; Ascorbate and aldarate metabolism; Fatty acid biosynthesis; Fatty acid degradation; Cutin, suberine and wax biosynthesis; Mycolic acid biosynthesis; Steroid biosynthesis; Secondary bile acid biosynthesis; Ubiquinone and other terpenoid-quinone biosynthesis; Oxidative phosphorylation; Arginine biosynthesis; Purine metabolism; Caffeine metabolism; Pyrimidine metabolism; Alanine, aspartate and glutamate metabolism; Glycine, serine and threonine metabolism; Monobactam biosynthesis; Cysteine and methionine metabolism; Valine, leucine and isoleucine degradation; Valine, leucine and isoleucine biosynthesis; Lysine biosynthesis; Lysine degradation; Penicillin and cephalosporin biosynthesis; Arginine and proline metabolism; Carbapenem biosynthesis; Histidine metabolism; Tyrosine metabolism; Phenylalanine metabolism; Chlorocyclohexane and chlorobenzene degradation; Benzoate degradation; Fluorobenzoate degradation; Tryptophan metabolism; Phenylalanine, tyrosine and tryptophan biosynthesis; Novobiocin biosynthesis; Phenazine biosynthesis; beta-Alanine metabolism; Taurine and hypotaurine metabolism; Phosphonate and phosphinate metabolism; Selenocompound metabolism; Cyanoamino acid metabolism; D-Amino acid metabolism; Glutathione metabolism; Starch and sucrose metabolism; Other types of O-glycan biosynthesis; Mannose type O-glycan biosynthesis; Amino sugar and nucleotide sugar metabolism; Streptomycin biosynthesis; Polyketide sugar unit biosynthesis; Acarbose and validamycin biosynthesis; Biosynthesis of various nucleotide sugars; O-Antigen repeat unit biosynthesis; Exopolysaccharide biosynthesis; Peptidoglycan biosynthesis; Teichoic acid biosynthesis; Glycerolipid metabolism; Inositol phosphate metabolism; Glycerophospholipid metabolism; Arabinogalactan biosynthesis - Mycobacterium; alpha-Linolenic acid metabolism; Sphingolipid metabolism; Pyruvate metabolism; Dioxin degradation; Xylene degradation; Toluene degradation; Chloroalkane and chloroalkene degradation; Naphthalene degradation; Aminobenzoate degradation; Glyoxylate and dicarboxylate metabolism; Nitrotoluene degradation; Propanoate metabolism; Styrene degradation; Butanoate metabolism; C5-Branched dibasic acid metabolism; One carbon pool by folate; Methane metabolism; Carbon fixation by Calvin cycle; Other carbon fixation pathways; Thiamine metabolism; Riboflavin metabolism; Vitamin B6 metabolism; Nicotinate and nicotinamide metabolism; Pantothenate and CoA biosynthesis; Biotin metabolism; Lipoic acid metabolism; Folate biosynthesis; Atrazine degradation; Porphyrin metabolism; Terpenoid backbone biosynthesis; Limonene degradation; Carotenoid biosynthesis; Pinene, camphor and geraniol degradation; Nitrogen metabolism; Sulfur metabolism; Caprolactam degradation; Degradation of flavonoids; Steroid degradation; Biosynthesis of various plant secondary metabolites; Biosynthesis of unsaturated fatty acids; Biosynthesis of siderophore group nonribosomal peptides; Biosynthesis of enediyne antibiotics
